One subsystem of Lactobacillus helveticus strain D75 (Tjmoutinho/Lactobacillus), a genome-scale metabolic model of Lactobacillus helveticus: 9 reactions and 11 genes.
The model file names no subsystems; reactions are grouped by the subsystem or pathway that their identifiers have in BiGG, VMH, KEGG or MetaCyc, so a group may be only a fragment of its pathway.

1. L-ornithine carboxy-lyase (putrescine-forming), EC 4.1.1.17
   Ornithine + H+ -> CO2 + Putrescine  (cytosol)
   Genes: (1587__SBML_DOT2SBML_DOT__peg_._2864 or 1587__SBML_DOT2SBML_DOT__peg_._3528) or 1587__SBML_DOT2SBML_DOT__peg_._3033

2. L-glutamate 5-semialdehyde dehydratase (spontaneous)
   L-Glutamate5-semialdehyde -> H2O + H+ + 1-Pyrroline-5-carboxylate  (cytosol)

3. gamma-glutamyl-gamma aminobutyric acid dehydrogenase, EC 1.2.1.-
   H2O + NADP + gamma-glutamyl-gamma-butyraldehyde -> NADPH + 2 H+ + gamma-Glutamyl-GABA  (cytosol)
   Genes: 1587__SBML_DOT2SBML_DOT__peg_._3027

4. L-Arginine iminohydrolase, EC 3.5.3.6
   H2O + L-Arginine -> NH3 + Citrulline  (cytosol)
   Genes: (1587__SBML_DOT2SBML_DOT__peg_._2396 or 1587__SBML_DOT2SBML_DOT__peg_._2397 or 1587__SBML_DOT2SBML_DOT__peg_._2398 or 1587__SBML_DOT2SBML_DOT__peg_._2400) or (1587__SBML_DOT2SBML_DOT__peg_._2396 or 1587__SBML_DOT2SBML_DOT__peg_._2397 or 1587__SBML_DOT2SBML_DOT__peg_._2398 or 1587__SBML_DOT2SBML_DOT__peg_._2400)

5. 4-Guanidinobutanamide amidohydrolase, EC 3.5.1.4
   H2O + 4-Guanidinobutanamide -> NH3 + 4-Guanidinobutanoate  (cytosol)
   Genes: 1587__SBML_DOT2SBML_DOT__peg_._409

6. 4-aminobutanal:NAD+ 1-oxidoreductase, EC 1.2.1.-, 1.2.1.19, 1.2.1.3
   H2O + NAD + 4-Aminobutanal -> NADH + 2 H+ + GABA  (cytosol)
   Genes: 1587__SBML_DOT2SBML_DOT__peg_._3027

7. rxn05126, EC 1.2.1.-
   H2O + NAD + gamma-glutamyl-gamma-butyraldehyde -> NADH + 2 H+ + gamma-Glutamyl-GABA  (cytosol)
   Genes: 1587__SBML_DOT2SBML_DOT__peg_._3027

8. N2-succinyl-L-arginine iminohydrolase (decarboxylating), EC 2.6.1.69, 3.5.3.23
   2 H2O + 2 H+ + N2-Succinyl-L-arginine -> CO2 + 2 NH3 + N2-Succinyl-L-ornithine  (cytosol)
   Genes: 1587__SBML_DOT2SBML_DOT__peg_._2396 or 1587__SBML_DOT2SBML_DOT__peg_._2397 or 1587__SBML_DOT2SBML_DOT__peg_._2398 or 1587__SBML_DOT2SBML_DOT__peg_._2400

9. Carbamoyl-phosphate:L-ornithine carbamoyltransferase, EC 2.1.3.3
   Ornithine + Carbamoylphosphate -> Phosphate + H+ + Citrulline  (cytosol)
   Genes: 1587__SBML_DOT2SBML_DOT__peg_._2402 or 1587__SBML_DOT2SBML_DOT__peg_._2403

Genes: 1587__SBML_DOT2SBML_DOT__peg_._2864, 1587__SBML_DOT2SBML_DOT__peg_._3528, 1587__SBML_DOT2SBML_DOT__peg_._3033, 1587__SBML_DOT2SBML_DOT__peg_._3027, 1587__SBML_DOT2SBML_DOT__peg_._2396, 1587__SBML_DOT2SBML_DOT__peg_._2397, 1587__SBML_DOT2SBML_DOT__peg_._2398, 1587__SBML_DOT2SBML_DOT__peg_._2400, 1587__SBML_DOT2SBML_DOT__peg_._409, 1587__SBML_DOT2SBML_DOT__peg_._2402, 1587__SBML_DOT2SBML_DOT__peg_._2403

Subsystem: Arginine and proline metabolism